Butanoate metabolism in Desulfovibrio sp. An276 (metagenomic species pangenome msp_1639)
Subsystem of Gut microbiome atlas model msp_1639, a genome-scale metabolic model of Desulfovibrio sp. An276 (metagenomic species pangenome msp_1639). It holds 6 reactions.
The model file names no subsystems; reactions are grouped by the subsystem or pathway that their identifiers have in BiGG, VMH, KEGG or MetaCyc, so a group may be only a fragment of its pathway.

1. butyraldehyde:NAD+ oxidoreductase (CoA-acetylating) (rxn00869), EC 1.2.1.10, 1.2.1.57
   NAD + CoA + Butanal → NADH + H+ + Butyryl-CoA  (cytosol)

2. Acetoacetyl-CoA hydrolase (rxn00989), EC 3.1.2.11
   H2O + Acetoacetyl-CoA → CoA + H+ + Acetoacetate  (cytosol)

3. ATP:butyrate 1-phosphotransferase (rxn01236), EC 2.7.2.7
   ADP + Butanoylphosphate → ATP + H+ + Butyrate  (cytosol)

4. Acetoin:NAD+ oxidoreductase (rxn01685), EC 1.1.1.5, 1.1.1.4
   NADH + H+ + DTYL → NAD + ACTN  (cytosol)

5. rxn02768, EC 4.2.1.-
   H2O + Glutaconyl-1-CoA ⇌ 2-Hydroxyglutaryl-CoA  (cytosol)

6. (E)-Glutaconate CoA-transferase (rxn02810), EC 2.8.3.12
   Acetyl-CoA + 2-Hydroxyglutarate ⇌ Acetate + 2-Hydroxyglutaryl-CoA  (cytosol)